# Nucleotide metabolism - Miniphocaeibacter halophilus
KEGG pathway mhap01232
Organism: Miniphocaeibacter halophilus (Prokaryotes > Bacteria > other Bacillota > Miniphocaeibacter)
The steps and any description are KEGG's general ones. This genome's genes are matched to them by orthology.
Class: Pathway map

Guanine ribonucleotide biosynthesis, IMP => GDP,GTP (module M00050, partly present):
1. IMP => Xanthosine 5'-phosphate. IMP + NAD+ + H2O <=> Xanthosine 5'-phosphate + NADH + H+ (R01130, EC 1.1.1.205). Catalysed by IMP dehydrogenase: guaB (JFY71_00220).
2. Xanthosine 5'-phosphate => GMP. ATP + Xanthosine 5'-phosphate + Ammonia <=> AMP + Diphosphate + GMP (R01230, EC 6.3.5.2). Catalysed by GMP synthase (glutamine-hydrolysing): guaA (JFY71_09190). Alternatively: ATP + Xanthosine 5'-phosphate + L-Glutamine + H2O <=> AMP + Diphosphate + GMP + L-Glutamate (R01231, EC 6.3.5.2). Catalysed by GMP synthase (glutamine-hydrolysing): guaA.
3. GMP <=> GDP. ATP + GMP <=> ADP + GDP (R00332, EC 2.7.4.8). Catalysed by guanylate kinase: gmk (JFY71_10845).
4. GDP <=> GTP. Reaction R00330. No gene is listed for this step.

Deoxyribonucleotide biosynthesis, ADP/GDP/CDP/UDP => dATP/dGTP/dCTP/dUTP (module M00053, partly present):
1. ADP => dADP. dADP + Thioredoxin disulfide + H2O <=> Thioredoxin + ADP (R02017, EC 1.17.4.1). Catalysed by ribonucleoside-diphosphate reductase alpha chain: JFY71_05260; ribonucleoside-diphosphate reductase beta chain: JFY71_05255.
2. dADP <=> dATP. Reaction R01137. No gene is listed for this step.
3. New starting compound: GDP => dGDP. dGDP + Thioredoxin disulfide + H2O <=> GDP + Thioredoxin (R02019, EC 1.17.4.1). Catalysed by ribonucleoside-diphosphate reductase alpha chain: JFY71_05260; ribonucleoside-diphosphate reductase beta chain: JFY71_05255.
4. dGDP <=> dGTP. Reaction R01857. No gene is listed for this step.
5. New starting compound: CDP => dCDP. dCDP + Thioredoxin disulfide + H2O <=> Thioredoxin + CDP (R02024, EC 1.17.4.1). Catalysed by ribonucleoside-diphosphate reductase alpha chain: JFY71_05260; ribonucleoside-diphosphate reductase beta chain: JFY71_05255.
6. dCDP <=> dCTP. Reaction R02326. No gene is listed for this step.
7. New starting compound: UDP <=> dUDP. dUDP + Thioredoxin disulfide + H2O <=> Thioredoxin + UDP (R02018, EC 1.17.4.1). Catalysed by ribonucleoside-diphosphate reductase alpha chain: JFY71_05260; ribonucleoside-diphosphate reductase beta chain: JFY71_05255.
8. dUDP <=> dUTP. Reaction R02331. No gene is listed for this step.

Pyrimidine deoxyribonucleotide biosynthesis, UDP => dTTP (module M00938, partly present):
1. UDP <=> dUDP. Reaction R02018 (JFY71_05260, JFY71_05255), as in step 7 of module M00053.
2. dUDP <=> dUTP. Reaction R02331. No gene is listed for this step.
3. dUTP => dUMP. dUTP + H2O <=> dUMP + Diphosphate (R02100, EC 3.6.1.23). Catalysed by dUTP diphosphatase: dut (JFY71_10065).
4. dUMP => dTMP. dUMP + 5,10-Methylenetetrahydrofolate <=> Dihydrofolate + dTMP (R02101, EC 2.1.1.45). Catalysed by thymidylate synthase: thyA (JFY71_03025).
5. dTMP => dTDP. ATP + dTMP <=> ADP + dTDP (R02094, EC 2.7.4.9). Catalysed by dTMP kinase: JFY71_08365.
6. dTDP <=> dTTP. Reaction R02093. No gene is listed for this step.

Guanine ribonucleotide degradation, GMP => Urate (module M00959, partly present):
1. GMP => Guanosine. Reaction R01227. No gene is listed for this step.
2. Guanosine <=> Guanine. Guanosine + Orthophosphate <=> Guanine + alpha-D-Ribose 1-phosphate (R02147, EC 2.4.2.1). Catalysed by purine-nucleoside phosphorylase: JFY71_07760.
3. Guanine => Xanthine. Guanine + H2O <=> Xanthine + Ammonia (R01676, EC 3.5.4.3). Catalysed by guanine deaminase: JFY71_11100.
4. Xanthine => Urate. Reaction R02103 or R02107. No gene is listed for this step.

Further reactions:
Inosine <=> Hypoxanthine. Inosine + Orthophosphate <=> Hypoxanthine + alpha-D-Ribose 1-phosphate (R01863, EC 2.4.2.1). Catalysed by purine-nucleoside phosphorylase: JFY71_07760.
AMP <=> ADP. ATP + AMP <=> 2 ADP (R00127, EC 2.7.4.3). Catalysed by adenylate kinase: JFY71_06885.
UMP <=> UDP. ATP + UMP <=> ADP + UDP (R00158, EC 2.7.4.22). Catalysed by uridylate kinase: JFY71_10390.
Adenine <=> AMP. AMP + Diphosphate <=> Adenine + 5-Phospho-alpha-D-ribose 1-diphosphate (R00190, EC 2.4.2.7). Catalysed by adenine phosphoribosyltransferase: JFY71_08675.
Adenine => Hypoxanthine. Adenine + H2O <=> Hypoxanthine + Ammonia (R01244, EC 3.5.4.2). Catalysed by adenine deaminase: JFY71_00925, ade (JFY71_08245).
Hypoxanthine => IMP. IMP + Diphosphate <=> Hypoxanthine + 5-Phospho-alpha-D-ribose 1-diphosphate (R01132, EC 2.4.2.8). Catalysed by hypoxanthine phosphoribosyltransferase: hpt (JFY71_11835).
dGTP => Deoxyguanosine. dGTP + H2O <=> Deoxyguanosine + Triphosphate (R01856, EC 3.1.5.1). Catalysed by dGTPase: JFY71_09735.
Deoxyguanosine <=> Guanine. Deoxyguanosine + Orthophosphate <=> Guanine + 2-Deoxy-D-ribose 1-phosphate (R01969, EC 2.4.2.1). Catalysed by purine-nucleoside phosphorylase: JFY71_07760.
Guanine => GMP. GMP + Diphosphate <=> Guanine + 5-Phospho-alpha-D-ribose 1-diphosphate (R01229, EC 2.4.2.22, 2.4.2.8). Catalysed by hypoxanthine phosphoribosyltransferase: hpt; xanthine phosphoribosyltransferase: JFY71_07170.
dGMP <=> dGDP. ATP + dGMP <=> ADP + dGDP (R02090, EC 2.7.4.8). Catalysed by guanylate kinase: gmk.
Uridine => UMP. ATP + Uridine <=> ADP + UMP (R00964, EC 2.7.1.48). Catalysed by uridine kinase: JFY71_09335.
Uridine => UMP. GTP + Uridine <=> GDP + UMP (R00968, EC 2.7.1.48). Catalysed by uridine kinase: JFY71_09335.
Uridine <=> Uracil. Uridine + Orthophosphate <=> Uracil + alpha-D-Ribose 1-phosphate (R01876, EC 2.4.2.3). Catalysed by uridine phosphorylase: JFY71_07965, udp (JFY71_08435).
Cytidine => CMP. ATP + Cytidine <=> ADP + CMP (R00513, EC 2.7.1.48). Catalysed by uridine kinase: JFY71_09335.
CMP <=> CDP. ATP + CMP <=> ADP + CDP (R00512, EC 2.7.4.25). Catalysed by CMP/dCMP kinase: JFY71_09720.
Cytidine => CMP. GTP + Cytidine <=> GDP + CMP (R00517, EC 2.7.1.48). Catalysed by uridine kinase: JFY71_09335.
Cytidine => Uridine. Cytidine + H2O <=> Uridine + Ammonia (R01878, EC 3.5.4.5). Catalysed by cytidine deaminase: cdd (JFY71_10335).
dCMP => dUMP. dCMP + H2O <=> dUMP + Ammonia (R01663, EC 3.5.4.12). Catalysed by dCMP deaminase: JFY71_03720.
dUMP => dUDP. ATP + dUMP <=> ADP + dUDP (R02098, EC 2.7.4.9). Catalysed by dTMP kinase: JFY71_08365.
dCMP <=> dCDP. ATP + dCMP <=> ADP + dCDP (R01665, EC 2.7.4.25). Catalysed by CMP/dCMP kinase: JFY71_09720.
Deoxycytidine => Deoxyuridine. Deoxycytidine + H2O <=> Deoxyuridine + Ammonia (R02485, EC 3.5.4.5). Catalysed by cytidine deaminase: cdd.
dTTP => dTMP. dTTP + H2O <=> dTMP + Diphosphate (R11323, EC 3.6.1.-). Catalysed by nucleoside triphosphate pyrophosphatase: maf (JFY71_01140).
Adenosine <=> Adenine. Adenosine + Orthophosphate <=> Adenine + alpha-D-Ribose 1-phosphate (R01561, EC 2.4.2.1). Catalysed by purine-nucleoside phosphorylase: JFY71_07760.
Xanthine => Xanthosine 5'-phosphate. Xanthosine 5'-phosphate + Diphosphate <=> Xanthine + 5-Phospho-alpha-D-ribose 1-diphosphate (R02142, EC 2.4.2.22, 2.4.2.8). Catalysed by hypoxanthine phosphoribosyltransferase: hpt; xanthine phosphoribosyltransferase: JFY71_07170.
Xanthosine <=> Xanthine. Xanthosine + Orthophosphate <=> Xanthine + alpha-D-Ribose 1-phosphate (R02297, EC 2.4.2.1). Catalysed by purine-nucleoside phosphorylase: JFY71_07760.
ATP => dATP. ATP + Formate <=> dATP + CO2 + H2O (R11634, EC 1.1.98.6). Catalysed by ribonucleoside-triphosphate reductase (formate): nrdD (JFY71_08455).
GTP => dGTP. GTP + Formate <=> dGTP + CO2 + H2O (R11633, EC 1.1.98.6). Catalysed by ribonucleoside-triphosphate reductase (formate): nrdD.
UTP => UMP. UTP + H2O <=> UMP + Diphosphate (R00662, EC 3.6.1.-). Catalysed by nucleoside triphosphate pyrophosphatase: maf.
UTP => dUTP. UTP + Formate <=> dUTP + CO2 + H2O (R11635, EC 1.1.98.6). Catalysed by ribonucleoside-triphosphate reductase (formate): nrdD.
CTP => CMP. CTP + H2O <=> CMP + Diphosphate (R00515, EC 3.6.1.-). Catalysed by nucleoside triphosphate pyrophosphatase: maf.
CTP => dCTP. CTP + Formate <=> dCTP + CO2 + H2O (R11636, EC 1.1.98.6). Catalysed by ribonucleoside-triphosphate reductase (formate): nrdD.
XTP => Xanthosine 5'-phosphate. XTP + H2O <=> Xanthosine 5'-phosphate + Diphosphate (R02720, EC 3.6.1.66). Catalysed by XTP/dITP diphosphohydrolase: rdgB (JFY71_10700).
dITP => 2'-Deoxyinosine 5'-phosphate. dITP + H2O <=> 2'-Deoxyinosine 5'-phosphate + Diphosphate (R03531, EC 3.6.1.66). Catalysed by XTP/dITP diphosphohydrolase: rdgB.
Deoxyinosine <=> Hypoxanthine. Deoxyinosine + Orthophosphate <=> Hypoxanthine + 2-Deoxy-D-ribose 1-phosphate (R02748, EC 2.4.2.1). Catalysed by purine-nucleoside phosphorylase: JFY71_07760.
dAMP <=> dADP. ATP + dAMP <=> ADP + dADP (R01547, EC 2.7.4.3). Catalysed by adenylate kinase: JFY71_06885.
Deoxyadenosine <=> Adenine. Deoxyadenosine + Orthophosphate <=> Adenine + 2-Deoxy-D-ribose 1-phosphate (R02557, EC 2.4.2.1). Catalysed by purine-nucleoside phosphorylase: JFY71_07760.
